AGORA2 Streptococcus mutans TCI 173: Galactose metabolism
Organism: Streptococcus mutans TCI 173
11 reactions and 19 genes.

1. 6-phospho-beta-galactosidase (6PGALSZ), EC 3.2.1.85
   H2O + Lactose 6-phosphate <-> 6-Phospho-D-galactose + D-glucose  (cytosol)

2. 6-phospho-beta-galactosidase (6PGALSZ2i), EC 3.2.1.85
   H2O + Lactose 6-phosphate <-> 6-Phospho-D-galactose + beta D-glucose  (cytosol)
   Genes: lacG [WP_002267163.1] or K97_RS0106575

3. galactose-6-phosphate isomerase (GAL6PI), EC 5.3.1.26
   6-Phospho-D-galactose <-> D-Tagatose 6-phosphate  (cytosol)
   Genes: K97_RS0106605 or K97_RS0106600

4. 2-dehydro-3-deoxy-6-phosphogalactonate aldolase (DDPGALA), EC 4.1.2.21
   2-Dehydro-3-deoxy-D-galactonate 6-phosphate <-> Glyceraldehyde 3-phosphate + Pyruvate  (cytosol)
   Genes: K97_RS0104280 or WP_002266937.1

5. Tagatose-bisphosphate aldolase (TGBPA), EC 4.1.2.40
   D-Tagatose 1,6-biphosphate <-> Dihydroxyacetone phosphate + Glyceraldehyde 3-phosphate  (cytosol)
   Genes: K97_RS0106590 or K97_RS0100525

6. Galactokinase (GALK), EC 2.7.1.6
   ATP + D-Galactose -> ADP + D-galactopyranose 1-phosphate + H+  (cytosol)
   Genes: WP_002266722.1 or K97_RS0103935

7. Galactose-1-Phosphate Uridylyltransferase (GALT), EC 2.7.7.10, 2.7.7.64
   D-galactopyranose 1-phosphate + H+ + UTP <-> Diphosphate + UDP-D-galactose(2-)  (cytosol)
   Genes: K97_RS0103940 or WP_002266721.1

8. UDPglucose 4-Epimerase (UDPG4E), EC 5.1.3.2
   UDPglucose <-> UDP-D-galactose(2-)  (cytosol)
   Genes: WP_002262881.1 or WP_019805989.1 or K97_RS0109095 or K97_RS0103945

9. UDPglucose-Hexose-1-Phosphate Uridylyltransferase (UGLT), EC 2.7.7.12
   D-galactopyranose 1-phosphate + UDPglucose <-> D-Glucose 1-phosphate + UDP-D-galactose(2-)  (cytosol)

10. UTP-Glucose-1-Phosphate Uridylyltransferase (GALU), EC 2.7.7.9
   D-Glucose 1-phosphate + H+ + UTP <-> Diphosphate + UDPglucose  (cytosol)
   Genes: K97_RS0101350 or galU [WP_002262524.1]

11. 1,4-Lactone hydroxyacylhydrolase (LHAH)
   1,4-Lactone + H2O <-> 4-Hydroxyacid + H+  (cytosol)
   Genes: WP_002267295.1